C_reinhardtii_iCre1355_auto (ankueken/network_reduction_by_balanced_complexes): Carbon fixation
Organism: an organism or community that the file does not name
7 reactions.
The model file names no subsystems; reactions are grouped by the subsystem or pathway that their identifiers have in BiGG, VMH, KEGG or MetaCyc, so a group may be only a fragment of its pathway.

1. Sedoheptulose 1,7-bisphosphate D-glyceraldehyde-3-phosphate-lyase, EC 4.1.2, 4.1.2.13
   Dihydroxyacetone phosphate + D-Erythrose 4-phosphate => Sedoheptulose 1,7-bisphosphate  (chloroplast)

2. Glyceraldehyde-3-phosphate dehydrogenase (NADP+) (phosphorylating), EC 1.2.1.13, 1.2.1.59
   3-Phospho-D-glyceroyl phosphate + H+ + NADPH => Glyceraldehyde 3-phosphate + NADP+ + Phosphate  (chloroplast)

3. Carbonate dehydratase (HCO3 equilibration reaction), irreversible, chloroplast, EC 4.2.1.1
   H+ + Bicarbonate => CO2 + H2O  (chloroplast)

4. Malate dehydrogenase (NADP+), EC 1.1.1.299, 1.1.1.82
   H+ + NADPH + Oxaloacetate => L-Malate + NADP+  (chloroplast)

5. Pyruvate phosphate dikinase, EC 2.7.9.1
   ATP C10H12N5O13P3 + Phosphate + Pyruvate => AMP C10H12N5O7P + 2 H+ + Phosphoenolpyruvate + Diphosphate  (chloroplast)

6. Ribulose-bisphosphate carboxylase, EC 4.1.1.39
   CO2 + H2O + D-Ribulose 1,5-bisphosphate => 2 3-Phospho-D-glycerate + 2 H+  (chloroplast)

7. Ribulose-bisphosphate carboxylase, EC 1.13.11, 4.1.1.39
   O2 + D-Ribulose 1,5-bisphosphate => 2-Phosphoglycolate + 3-Phospho-D-glycerate + 2 H+  (chloroplast)